# De Novo Triacylglycerol Biosynthesis TG(14:1(9Z)/18:4(6Z,9Z,12Z,15Z)/18:1(11Z)) (SMP0021082, PW021957)

Organism: Homo sapiens
Category: Metabolic

## Summary
A triglyceride (TG, triacylglycerol, TAG, or triacylglyceride) is an ester derived from glycerol and three fatty acids. Triglycerides are the main constituents of body fat in humans and other animals, as well as vegetable fat. They are also present in the blood to enable the bidirectional transference of adipose fat and blood glucose from the liver, and are a major component of human skin oils. (Wikipedia) De novo biosynthesis of triglycerides is also known as the phosphatidic acid pathway, and it is mainly associated with the liver and adipose tissue. All membrane-localized enzymes are coloured dark green in the image. First, dihydroxyacetone phosphate (or glycerone phosphate) from glycolysis is used by the cytosolic enzyme glycerol-3-phosphate dehydrogenase [NAD(+)] to synthesize sn-glycerol 3-phosphate. Second, the mitochondrial outer membrane enzyme glycerol-3-phosphate acyltransferase esterifies an acyl-group to the sn-1 position of sn-glycerol 3-phosphate to form 1-acyl-sn-glycerol 3-phosphate (lysophosphatidic acid or LPA). The next three steps are localized to the endoplasmic reticulum membrane. The enzyme 1-acyl-sn-glycerol-3-phosphate acyltransferase converts LPA into phosphatidic acid (1,2-diacyl-sn-glycerol 3-phosphate) by esterifying an acyl-group to the sn-2 position of the glycerol backbone. Next, magnesium-dependent phosphatidate phosphatase catalyzes the conversion of phosphatidic acid into diacylglycerol. Last, the enzyme diacylglycerol O-acyltransferase synthesizes triacylglycerol from diacylglycerol and a fatty acyl-CoA.

## Steps
1. NADH + Dihydroxyacetone phosphate + Hydrogen Ion => NAD + Glycerol 3-phosphate; catalysed by Glycerol-3-phosphate dehydrogenase [NAD(+)], cytoplasmic (GPD1)
2. Myristoleoyl-CoA + Glycerol 3-phosphate => Coenzyme A + LPA(14:1(9Z)/0:0); catalysed by Glycerol-3-phosphate acyltransferase 1, mitochondrial (GPAM)
3. LPA(14:1(9Z)/0:0) + Stearidonoyl-CoA => Coenzyme A + PA(14:1(9Z)/18:4(6Z,9Z,12Z,15Z)); catalysed by 1-acyl-sn-glycerol-3-phosphate acyltransferase alpha (AGPAT1)
4. Water + PA(14:1(9Z)/18:4(6Z,9Z,12Z,15Z)) => DG(14:1(9Z)/18:4(6Z,9Z,12Z,15Z)/0:0) + Phosphate; catalysed by Phosphatidate phosphatase LPIN1 (LPIN1)
5. DG(14:1(9Z)/18:4(6Z,9Z,12Z,15Z)/0:0) + cis-Vaccenoyl-CoA => Coenzyme A + TG(14:1(9Z)/18:4(6Z,9Z,12Z,15Z)/18:1(11Z)); catalysed by Diacylglycerol O-acyltransferase 1 (DGAT1)

## Linked pathways
Glycolysis via Dihydroxyacetone phosphate

## Proteins
Glycerol-3-phosphate acyltransferase 1, mitochondrial (GPAM, Q9HCL2); Glycerol-3-phosphate dehydrogenase [NAD(+)], cytoplasmic (GPD1, P21695); 1-acyl-sn-glycerol-3-phosphate acyltransferase alpha (AGPAT1, Q99943); Diacylglycerol O-acyltransferase 1 (DGAT1, O75907); Phosphatidate phosphatase LPIN1 (LPIN1, Q14693)

## Metabolites
Coenzyme A; DG(14:1(9Z)/18:4(6Z,9Z,12Z,15Z)/0:0); Dihydroxyacetone phosphate; Glycerol 3-phosphate; Hydrogen Ion; LPA(14:1(9Z)/0:0); Myristoleoyl-CoA; NAD; NADH; PA(14:1(9Z)/18:4(6Z,9Z,12Z,15Z)); Phosphate; Stearidonoyl-CoA; TG(14:1(9Z)/18:4(6Z,9Z,12Z,15Z)/18:1(11Z)); Water; cis-Vaccenoyl-CoA

## References
PMID 18238778, PMID 21873652, PMID 16214399, PMID 8944226, PMID 24549054, PMID 7772607, PMID 14702039, PMID 17974005